Polycyclic aromatic hydrocarbon degradation in Lactobacillus plantarum (strain ST-III)
Subsystem of Path2Models BMID000000141441, a genome-scale metabolic model of Lactobacillus plantarum (strain ST-III). It holds 3 reactions and 1 gene.
The model assigns no subsystems; reactions are grouped by the KEGG pathway of their KEGG reaction, so a group may be only a fragment of its pathway. Arrows are two-way because the pipeline did not curate directions.

- 1-phenanthrol + CH3-R <-> L-argininium(1+) + 1-methoxyphenanthrene in the intracellular. R05657 (EC 2.1.1.-), encoded by LPST_C2657. KEGG R05657.
- CH3-R + 1-Hydroxy-6-methoxypyrene <-> 1,6-Dimethoxypyrene + L-argininium(1+) in the intracellular. R09180 (EC 2.1.1.-), encoded by LPST_C2657. KEGG R09180.
- H(+) + S-adenosyl-L-homocysteine + 1-Methoxypyrene <-> S-adenosyl-L-methionine + 1-Hydroxypyrene in the intracellular. R09177 (EC 2.1.1.-), encoded by LPST_C2657. KEGG R09177.